Path2Models BMID000000141414: Biosynthesis of vancomycin group antibiotics
Organism: Legionella pneumophila serogroup 1 (strain 2300/99 Alcoy)
1 reaction and 2 genes.
The model assigns no subsystems; reactions are grouped by the KEGG pathway of their KEGG reaction, so a group may be only a fragment of its pathway. Arrows are two-way because the pipeline did not curate directions.

reaction | equation | compartment | EC | gene rule | PMID
MNXR5009_i: dTDPglucose 4,6-hydro-lyase | H2O + dTDP-4-dehydro-6-deoxy-alpha-D-glucose <-> dTDP-alpha-D-glucose | intracellular | 4.2.1.46 | lpa_01166 or MetaCyc_GHRR_867_MONOMER | -